Lactobacillus crispatus 214-1 (Tjmoutinho/Lactobacillus): Fatty acid biosynthesis
Organism: Lactobacillus crispatus
18 reactions and 5 genes.
The model file names no subsystems; reactions are grouped by the subsystem or pathway that their identifiers have in BiGG, VMH, KEGG or MetaCyc, so a group may be only a fragment of its pathway.

- NADH + 2 H+ + (2E)-Dodecenoyl-[acp] → NAD + Dodecanoyl-ACP in the cytosol. Dodecanoyl-[acyl-carrier protein]:malonyl-CoA C-acyltransferase(decarboxylating, oxoacyl- and enoyl-reducing) (EC 1.3.1.9, 2.3.1.86), encoded by 679188_._3_._peg_._1820.
- Dodecanoyl-ACP + Malonyl-acyl-carrierprotein- → CO2 + 3-oxotetradecanoyl-acp + ACP in the cytosol. dodecanoyl-[acyl-carrier-protein]:malonyl-[acyl-carrier-protein] C-acyltransferase (decarboxylating) (EC 2.3.1.179, 2.3.1.180, 2.3.1.41), encoded by (679188_._3_._peg_._1830 or 679188_._3_._peg_._1831) and 679188_._3_._peg_._1826.
- CoA + H+ + hexadecanoyl-acp ⇌ Palmitoyl-CoA + ACP in the cytosol. [Acyl-carrier-protein] acetyltransferase, encoded by 679188_._3_._peg_._1828.
- H+ + Malonyl-CoA + ACP ⇌ CoA + Malonyl-acyl-carrierprotein- in the cytosol. Malonyl-CoA:[acyl-carrier-protein] S-malonyltransferase (EC 2.3.1.39, 2.3.1.85, 2.3.1.86), encoded by 679188_._3_._peg_._1828.
- Butyryl-ACP + Malonyl-acyl-carrierprotein- → CO2 + 3-Oxohexanoyl-[acp] + ACP in the cytosol. butyryl-[acyl-carrier protein]:malonyl-[acyl-carrier-protein] C-acyltransferase (decarboxylating) (EC 2.3.1.179, 2.3.1.180, 2.3.1.41), encoded by (679188_._3_._peg_._1830 or 679188_._3_._peg_._1831) and 679188_._3_._peg_._1826.
- Acetyl-CoA + ACP ⇌ CoA + Acetyl-ACP in the cytosol. acetyl-CoA:[acyl-carrier-protein] S-acetyltransferase (EC 2.3.1.179, 2.3.1.180, 2.3.1.38), encoded by (679188_._3_._peg_._1830 or 679188_._3_._peg_._1831) and 679188_._3_._peg_._1826.
- Malonyl-acyl-carrierprotein- + Acetyl-ACP → CO2 + Acetoacetyl-ACP + ACP in the cytosol. Acyl-[acyl-carrier-protein]:malonyl-[acyl-carrier-protein] C-acyltransferase (decarboxylating) (EC 2.3.1.179, 2.3.1.180, 2.3.1.41), encoded by (679188_._3_._peg_._1830 or 679188_._3_._peg_._1831) and 679188_._3_._peg_._1826.
- H+ + Hexanoyl-ACP + Malonyl-acyl-carrierprotein- → CO2 + 3-oxooctanoyl-acp + ACP in the cytosol. hexanoyl-[acyl-carrier protein]:malonyl-[acyl-carrier-protein] C-acyltransferase (decarboxylating) (EC 2.3.1.179, 2.3.1.180, 2.3.1.41), encoded by (679188_._3_._peg_._1830 or 679188_._3_._peg_._1831) and 679188_._3_._peg_._1826.
- Decanoyl-ACP + Malonyl-acyl-carrierprotein- → CO2 + 3-oxododecanoyl-acp + ACP in the cytosol. Decanoyl-[acyl-carrier protein]:malonyl-[acyl-carrier-protein] C-acyltransferase (decarboxylating) (EC 2.3.1.179, 2.3.1.180, 2.3.1.41), encoded by (679188_._3_._peg_._1830 or 679188_._3_._peg_._1831) and 679188_._3_._peg_._1826.
- Myristoyl-ACP + Malonyl-acyl-carrierprotein- → CO2 + 3-oxohexadecanoyl-acp + ACP in the cytosol. Tetradecanoyl-[acyl-carrier protein]:malonyl-[acyl-carrier-protein] C-acyltransferase (decarboxylating) (EC 2.3.1.179, 2.3.1.180, 2.3.1.41), encoded by (679188_._3_._peg_._1830 or 679188_._3_._peg_._1831) and 679188_._3_._peg_._1826.
- Octanoyl-ACP + Malonyl-acyl-carrierprotein- → CO2 + 3-oxodecanoyl-acp + ACP in the cytosol. Octanoyl-[acyl-carrier protein]:malonyl-[acyl-carrier-protein] C-acyltransferase (decarboxylating) (EC 2.3.1.179, 2.3.1.180, 2.3.1.41), encoded by (679188_._3_._peg_._1830 or 679188_._3_._peg_._1831) and 679188_._3_._peg_._1826.
- NADH + 2 H+ + (2E)-Decenoyl-[acp] → NAD + Decanoyl-ACP in the cytosol. Decanoyl-[acyl-carrier protein]:malonyl-CoA C-acyltransferase(decarboxylating, oxoacyl- and enoyl-reducing) (EC 1.3.1.9, 2.3.1.86), encoded by 679188_._3_._peg_._1820.
- NADH + 2 H+ + But-2-enoyl-[acyl-carrier protein] → NAD + Butyryl-ACP in the cytosol. Butyryl-[acyl-carrier protein]:malonyl-CoA C-acyltransferase(decarboxylating, oxoacyl- and enoyl-reducing) (EC 1.3.1.9, 2.3.1.86), encoded by 679188_._3_._peg_._1820.
- NADH + H+ + (2E)-Octadecenoyl-[acp] ⇌ NAD + Stearoyl-[acyl-carrier protein] in the cytosol. rxn07579 (EC 1.3.1.-, 1.3.1.9), encoded by 679188_._3_._peg_._1820.
- NADH + H+ + (2E)-Octenoyl-[acp] → NAD + Octanoyl-ACP in the cytosol. Octanoyl-[acyl-carrier protein]:malonyl-CoA C-acyltransferase(decarboxylating, oxoacyl- and enoyl-reducing) (EC 1.3.1.9, 2.3.1.86), encoded by 679188_._3_._peg_._1820.
- NADH + H+ + (2E)-Hexadecenoyl-[acp] → NAD + hexadecanoyl-acp in the cytosol. Hexadecanoyl-[acyl-carrier protein]:malonyl-CoA C-acyltransferase(decarboxylating, oxoacyl- and enoyl-reducing) (EC 1.3.1.9, 2.3.1.86), encoded by 679188_._3_._peg_._1820.
- NADH + 2 H+ + (2E)-Tetradecenoyl-[acp] → NAD + Myristoyl-ACP in the cytosol. Tetradecanoyl-[acyl-carrier protein]:malonyl-CoA C-acyltransferase(decarboxylating, oxoacyl- and enoyl-reducing) (EC 1.3.1.9, 2.3.1.86), encoded by 679188_._3_._peg_._1820.
- NADH + H+ + (2E)-Hexenoyl-[acp] → NAD + Hexanoyl-ACP in the cytosol. Hexanoyl-[acyl-carrier protein]:malonyl-CoA C-acyltransferase(decarboxylating, oxoacyl- and enoyl-reducing) (EC 1.3.1.9, 2.3.1.86), encoded by 679188_._3_._peg_._1820.

Genes: 679188_._3_._peg_._1830, 679188_._3_._peg_._1831, 679188_._3_._peg_._1826, 679188_._3_._peg_._1820, 679188_._3_._peg_._1828